EMBL GEMs Staphylococcus aureus subsp aureus NCTC 8325: Transport, Inner Membrane
Organism: Staphylococcus aureus subsp aureus NCTC 8325
77 reactions and 13 genes.
The model file names no subsystems; reactions are grouped by the subsystem or pathway that their identifiers have in BiGG, VMH, KEGG or MetaCyc, so a group may be only a fragment of its pathway.

- 1,2-Diacyl-sn-glycerol (didodecanoyl, n-C12:0) [periplasm] → 1,2-Diacyl-sn-glycerol (didodecanoyl, n-C12:0) [cytosol]. 1,2 diacylglycerol transport via flipping (periplasm to cytoplasm, n-C12:0), no gene assigned.
- 1,2-Diacyl-sn-glycerol (ditetradecanoyl, n-C14:0) [periplasm] → 1,2-Diacyl-sn-glycerol (ditetradecanoyl, n-C14:0) [cytosol]. 1,2 diacylglycerol transport via flipping (periplasm to cytoplasm, n-C14:0), no gene assigned.
- 1,2-Diacyl-sn-glycerol (ditetradec-7-enoyl, n-C14:1) [periplasm] → 1,2-Diacyl-sn-glycerol (ditetradec-7-enoyl, n-C14:1) [cytosol]. 1,2 diacylglycerol transport via flipping (periplasm to cytoplasm, n-C14:1), no gene assigned.
- 1,2-Diacyl-sn-glycerol (dihexadecanoyl, n-C16:0) [periplasm] → 1,2-Diacyl-sn-glycerol (dihexadecanoyl, n-C16:0) [cytosol]. 1,2 diacylglycerol transport via flipping (periplasm to cytoplasm, n-C16:0), no gene assigned.
- 1,2-Diacyl-sn-glycerol (dihexadec-9-enoyl, n-C16:1) [periplasm] → 1,2-Diacyl-sn-glycerol (dihexadec-9-enoyl, n-C16:1) [cytosol]. 1,2 diacylglycerol transport via flipping (periplasm to cytoplasm, n-C16:1), no gene assigned.
- 1,2-Diacyl-sn-glycerol (dioctadecanoyl, n-C18:0) [periplasm] → 1,2-Diacyl-sn-glycerol (dioctadecanoyl, n-C18:0) [cytosol]. 1,2 diacylglycerol transport via flipping (periplasm to cytoplasm, n-C18:0), no gene assigned.
- 1,2-Diacyl-sn-glycerol (dioctadec-11-enoyl, n-C18:1) [periplasm] → 1,2-Diacyl-sn-glycerol (dioctadec-11-enoyl, n-C18:1) [cytosol]. 1,2 diacylglycerol transport via flipping (periplasm to cytoplasm, n-C18:1), no gene assigned.
- 2-Acyl-sn-glycero-3-phosphoethanolamine (n-C12:0) [periplasm] → 2-Acyl-sn-glycero-3-phosphoethanolamine (n-C12:0) [cytosol]. 2-Acyl-sn-glycero-3-phosphoethanolamine (n-C12:0) transporter via facilitated diffusion (periplasm), no gene assigned.
- 2-Acyl-sn-glycero-3-phosphoethanolamine (n-C14:0) [periplasm] → 2-Acyl-sn-glycero-3-phosphoethanolamine (n-C14:0) [cytosol]. 2-Acyl-sn-glycero-3-phosphoethanolamine (n-C14:0) transporter via facilitated diffusion (periplasm), no gene assigned.
- 2-Acyl-sn-glycero-3-phosphoethanolamine (n-C16:0) [periplasm] → 2-Acyl-sn-glycero-3-phosphoethanolamine (n-C16:0) [cytosol]. 2-Acyl-sn-glycero-3-phosphoethanolamine (n-C16:0) transporter via facilitated diffusion (periplasm), no gene assigned.
- 2-Acyl-sn-glycero-3-phosphoethanolamine (n-C16:1) [periplasm] → 2-Acyl-sn-glycero-3-phosphoethanolamine (n-C16:1) [cytosol]. 2-Acyl-sn-glycero-3-phosphoethanolamine (n-C16:1) transporter via facilitated diffusion (periplasm), no gene assigned.
- 2-Acyl-sn-glycero-3-phosphoethanolamine (n-C18:0) [periplasm] → 2-Acyl-sn-glycero-3-phosphoethanolamine (n-C18:0) [cytosol]. 2-Acyl-sn-glycero-3-phosphoethanolamine (n-C18:0) transporter via facilitated diffusion (periplasm), no gene assigned.
- 2-Acyl-sn-glycero-3-phosphoethanolamine (n-C18:1) [periplasm] → 2-Acyl-sn-glycero-3-phosphoethanolamine (n-C18:1) [cytosol]. 2-Acyl-sn-glycero-3-phosphoethanolamine (n-C18:1) transporter via facilitated diffusion (periplasm), no gene assigned.
- 2-Acyl-sn-glycero-3-phosphoglycerol (n-C12:0) [periplasm] → 2-Acyl-sn-glycero-3-phosphoglycerol (n-C12:0) [cytosol]. 2-Acyl-sn-glycero-3-phosphoglycerol (n-C12:0) transporter via facilitated diffusion (periplasm), no gene assigned.
- 2-Acyl-sn-glycero-3-phosphoglycerol (n-C14:0) [periplasm] → 2-Acyl-sn-glycero-3-phosphoglycerol (n-C14:0) [cytosol]. 2-Acyl-sn-glycero-3-phosphoglycerol (n-C14:0) transporter via facilitated diffusion (periplasm), no gene assigned.
- 2-Acyl-sn-glycero-3-phosphoglycerol (n-C14:1) [periplasm] → 2-Acyl-sn-glycero-3-phosphoglycerol (n-C14:1) [cytosol]. 2-Acyl-sn-glycero-3-phosphoglycerol (n-C14:1) transporter via facilitated diffusion (periplasm), no gene assigned.
- 2-Acyl-sn-glycero-3-phosphoglycerol (n-C16:0) [periplasm] → 2-Acyl-sn-glycero-3-phosphoglycerol (n-C16:0) [cytosol]. 2-Acyl-sn-glycero-3-phosphoglycerol (n-C16:0) transporter via facilitated diffusion (periplasm), no gene assigned.
- 2-Acyl-sn-glycero-3-phosphoglycerol (n-C16:1) [periplasm] → 2-Acyl-sn-glycero-3-phosphoglycerol (n-C16:1) [cytosol]. 2-Acyl-sn-glycero-3-phosphoglycerol (n-C16:1) transporter via facilitated diffusion (periplasm), no gene assigned.
- 2-Acyl-sn-glycero-3-phosphoglycerol (n-C18:0) [periplasm] → 2-Acyl-sn-glycero-3-phosphoglycerol (n-C18:0) [cytosol]. 2-Acyl-sn-glycero-3-phosphoglycerol (n-C18:0) transporter via facilitated diffusion (periplasm), no gene assigned.
- 2-Acyl-sn-glycero-3-phosphoglycerol (n-C18:1) [periplasm] → 2-Acyl-sn-glycero-3-phosphoglycerol (n-C18:1) [cytosol]. 2-Acyl-sn-glycero-3-phosphoglycerol (n-C18:1) transporter via facilitated diffusion (periplasm), no gene assigned.
- H+ [periplasm] + 2-Dehydro-D-gluconate [periplasm] → H+ [cytosol] + 2-Dehydro-D-gluconate [cytosol]. 2DHGLCNkt tpp, no gene assigned.
- 2-Oxobutanoate [cytosol] + H+ [cytosol] → H+ [periplasm] + 2-Oxobutanoate [periplasm]. 2-oxobutanoate transport out via proton symport (periplasm), no gene assigned.
- Phosphoenolpyruvate [cytosol] + N-Acetylmuramate [periplasm] → N-acetylmuramate 6-phosphate [cytosol] + Pyruvate [cytosol]. N-acetylmuramate transport via PEP:Pyr PTS (periplasm), no gene assigned.
- ATP [cytosol] + H2O [cytosol] + D-Alanyl-D-alanine [periplasm] → ADP [cytosol] + D-Alanyl-D-alanine [cytosol] + H+ [cytosol] + Phosphate [cytosol]. D-alanyl-D-alanine (DalaDala) transport via ABC system (periplasm), no gene assigned.
- L-Alanine [periplasm] + H+ [periplasm] → L-Alanine [cytosol] + H+ [cytosol]. L-alanine transport in via proton symport (periplasm), encoded by YP_501052.1.
- Beta-Alanine [periplasm] + H+ [periplasm] → Beta-Alanine [cytosol] + H+ [cytosol]. Beta-alanine transport in via proton symport (periplasm), encoded by YP_501052.1.
- L-Carnitine [periplasm] + H+ [periplasm] ⇌ L-Carnitine [cytosol] + H+ [cytosol]. L-carnitine outward transport (H+ antiport), no gene assigned.
- D-Alanine [periplasm] + H+ [periplasm] → D-Alanine [cytosol] + H+ [cytosol]. D-alanine transport in via proton symport (periplasm), encoded by YP_501052.1.
- H+ [periplasm] + D Arabinose [cytosol] → H+ [cytosol] + D Arabinose [periplasm]. D-arabinose transport via proton antiport (periplasm), encoded by YP_500354.1.
- H+ [periplasm] + D-Serine [periplasm] → H+ [cytosol] + D-Serine [cytosol]. D-serine transport in via proton symport (periplasm), encoded by YP_501052.1.
- 2 Phosphate [cytosol] + D-Fructose 6-phosphate [periplasm] → D-Fructose 6-phosphate [cytosol] + 2 Phosphate [periplasm]. Fructose-6-phosphate transport via phosphate antiport (periplasm), encoded by YP_498780.1.
- GTP [cytosol] + H2O [cytosol] + Fe3+ [periplasm] → Fe3+ [cytosol] + GDP [cytosol] + H+ [cytosol] + Phosphate [cytosol]. Iron (III) transport via ABC system (GTP) (periplasm), encoded by YP_499751.1.
- ATP [cytosol] + H2O [cytosol] + Ferrioxamine-B-fe [periplasm] → ADP [cytosol] + H+ [cytosol] + Phosphate [cytosol] + Ferrioxamine-B-fe [cytosol]. Ferrioxamine B fe transport via ABC system periplasm, no gene assigned.
- Ferrioxamine-B [periplasm] ⇌ Ferrioxamine-B [cytosol]. Ferrioxamine B facilitated transport periplasm, no gene assigned.
- ATP [cytosol] + H2O [cytosol] + Sn-Glycero-3-phosphocholine [periplasm] → ADP [cytosol] + Sn-Glycero-3-phosphocholine [cytosol] + H+ [cytosol] + Phosphate [cytosol]. Sn-glycerol-3-phosphocholine transport via ABC system (periplasm), no gene assigned.
- ATP [cytosol] + H2O [cytosol] + Sn-Glycero-3-phospho-1-inositol [periplasm] → ADP [cytosol] + Sn-Glycero-3-phospho-1-inositol [cytosol] + H+ [cytosol] + Phosphate [cytosol]. Sn-glycerol-3-phosphoethanolamine transport via ABC system (periplasm), no gene assigned.
- ATP [cytosol] + H2O [cytosol] + Glycerophosphoserine [periplasm] → ADP [cytosol] + Glycerophosphoserine [cytosol] + H+ [cytosol] + Phosphate [cytosol]. Sn-glycerol-3-phosphoserine transport via ABC system (periplasm), no gene assigned.
- 2 Phosphate [cytosol] + D-Glucose 6-phosphate [periplasm] → D-Glucose 6-phosphate [cytosol] + 2 Phosphate [periplasm]. Glucose-6-phosphate transport via phosphate antiport (periplasm), encoded by YP_498780.1.
- D-Galacturonate [periplasm] + H+ [periplasm] ⇌ D-Galacturonate [cytosol] + H+ [cytosol]. D-galacturonate transport via proton symport, reversible (periplasm), no gene assigned.
- 2 Phosphate [cytosol] + D-Glucosamine 6-phosphate [periplasm] → D-Glucosamine 6-phosphate [cytosol] + 2 Phosphate [periplasm]. D-Glucosamine 6-phosphate transport via phosphate antiport (periplasm), encoded by YP_498780.1.
- D-Glucuronate [periplasm] + H+ [periplasm] ⇌ D-Glucuronate [cytosol] + H+ [cytosol]. D-glucuronate transport via proton symport, reversible (periplasm), no gene assigned.
- Glycine [periplasm] + H+ [periplasm] → Glycine [cytosol] + H+ [cytosol]. Glycine transport in via proton symport (periplasm), encoded by YP_501052.1.
- H2O [periplasm] ⇌ H2O [cytosol]. H2O transport via diffusion (periplasm), spontaneous (no gene).
- Myo-Inositol [periplasm] + Sodium [periplasm] → Myo-Inositol [cytosol] + Sodium [cytosol]. Na+/myo-inositol symporter (periplasm), encoded by YP_498884.1.
- 2 Phosphate [cytosol] + D-Mannose 6-phosphate [periplasm] → D-Mannose 6-phosphate [cytosol] + 2 Phosphate [periplasm]. Mannose-6-phosphate transport via phosphate antiport (periplasm), encoded by YP_498780.1.
- Melibiose [cytosol] + H+ [periplasm] → H+ [cytosol] + Melibiose [periplasm]. Melibiose transport in via antiport (periplasm), encoded by YP_501211.1.
- ATP [cytosol] + H2O [cytosol] + 1,2-didodecanoyl-sn-glycerol 3-phosphate [cytosol] → ADP [cytosol] + H+ [cytosol] + Phosphate [cytosol] + 1,2-didodecanoyl-sn-glycerol 3-phosphate [periplasm]. Phosphatidate transport via ABC system (n-C12:0, periplasm), encoded by YP_499207.1 or YP_500500.1.
- ATP [cytosol] + H2O [cytosol] + 1,2-ditetradecanoyl-sn-glycerol 3-phosphate [cytosol] → ADP [cytosol] + H+ [cytosol] + Phosphate [cytosol] + 1,2-ditetradecanoyl-sn-glycerol 3-phosphate [periplasm]. Phosphatidate transport via ABC system (n-C14:0, periplasm), encoded by YP_499207.1 or YP_500500.1.
- ATP [cytosol] + H2O [cytosol] + 1,2-ditetradec-7-enoyl-sn-glycerol 3-phosphate [cytosol] → ADP [cytosol] + H+ [cytosol] + Phosphate [cytosol] + 1,2-ditetradec-7-enoyl-sn-glycerol 3-phosphate [periplasm]. Phosphatidate transport via ABC system (n-C14:1, periplasm), encoded by YP_499207.1 or YP_500500.1.
- ATP [cytosol] + H2O [cytosol] + 1,2-dihexadecanoyl-sn-glycerol 3-phosphate [cytosol] → ADP [cytosol] + H+ [cytosol] + Phosphate [cytosol] + 1,2-dihexadecanoyl-sn-glycerol 3-phosphate [periplasm]. Phosphatidate transport via ABC system (n-C16:0, periplasm), encoded by YP_499207.1 or YP_500500.1.
- ATP [cytosol] + H2O [cytosol] + 1,2-dihexadec-9-enoyl-sn-glycerol 3-phosphate [cytosol] → ADP [cytosol] + H+ [cytosol] + Phosphate [cytosol] + 1,2-dihexadec-9-enoyl-sn-glycerol 3-phosphate [periplasm]. Phosphatidate transport via ABC system (n-C16:1, periplasm), encoded by YP_499207.1 or YP_500500.1.
- ATP [cytosol] + H2O [cytosol] + 1,2-dioctadecanoyl-sn-glycerol 3-phosphate [cytosol] → ADP [cytosol] + H+ [cytosol] + Phosphate [cytosol] + 1,2-dioctadecanoyl-sn-glycerol 3-phosphate [periplasm]. Phosphatidate transport via ABC system (n-C18:0, periplasm), encoded by YP_499207.1 or YP_500500.1.
- ATP [cytosol] + H2O [cytosol] + 1,2-dioctadec-11-enoyl-sn-glycerol 3-phosphate [cytosol] → ADP [cytosol] + H+ [cytosol] + Phosphate [cytosol] + 1,2-dioctadec-11-enoyl-sn-glycerol 3-phosphate [periplasm]. Phosphatidate transport via ABC system (n-C18:1, periplasm), encoded by YP_499207.1 or YP_500500.1.
- ATP [cytosol] + H2O [cytosol] + Phosphatidylethanolamine (didodecanoyl, n-C12:0) [cytosol] → ADP [cytosol] + H+ [cytosol] + Phosphate [cytosol] + Phosphatidylethanolamine (didodecanoyl, n-C12:0) [periplasm]. Phosphatidylethanolamine transport via ABC system (n-C12:0, periplasm), encoded by YP_499207.1 or YP_500500.1 or YP_501181.1.
- ATP [cytosol] + H2O [cytosol] + Phosphatidylethanolamine (ditetradecanoyl, n-C14:0) [cytosol] → ADP [cytosol] + H+ [cytosol] + Phosphate [cytosol] + Phosphatidylethanolamine (ditetradecanoyl, n-C14:0) [periplasm]. Phosphatidylethanolamine transport via ABC system (n-C14:0, periplasm), encoded by YP_499207.1 or YP_500500.1.
- ATP [cytosol] + H2O [cytosol] + Phosphatidylethanolamine (dihexadecanoyl, n-C16:0) [cytosol] → ADP [cytosol] + H+ [cytosol] + Phosphate [cytosol] + Phosphatidylethanolamine (dihexadecanoyl, n-C16:0) [periplasm]. Phosphatidylethanolamine transport via ABC system (n-C16:0, periplasm), encoded by YP_499207.1 or YP_500500.1 or YP_501181.1.
- ATP [cytosol] + H2O [cytosol] + Phosphatidylethanolamine (dihexadec-9enoyl, n-C16:1) [cytosol] → ADP [cytosol] + H+ [cytosol] + Phosphate [cytosol] + Phosphatidylethanolamine (dihexadec-9enoyl, n-C16:1) [periplasm]. Phosphatidylethanolamine transport via ABC system (n-C16:1, periplasm), encoded by YP_499207.1 or YP_500500.1 or YP_501181.1.
- ATP [cytosol] + H2O [cytosol] + Phosphatidylethanolamine (dioctadecanoyl, n-C18:0) [cytosol] → ADP [cytosol] + H+ [cytosol] + Phosphate [cytosol] + Phosphatidylethanolamine (dioctadecanoyl, n-C18:0) [periplasm]. Phosphatidylethanolamine transport via ABC system (n-C18:0, periplasm), encoded by YP_499207.1 or YP_500500.1 or YP_501181.1.
- ATP [cytosol] + H2O [cytosol] + Phosphatidylethanolamine (dioctadec-11-enoyl, n-C18:1) [cytosol] → ADP [cytosol] + H+ [cytosol] + Phosphate [cytosol] + Phosphatidylethanolamine (dioctadec-11-enoyl, n-C18:1) [periplasm]. Phosphatidylethanolamine transport via ABC system (n-C18:1, periplasm), encoded by YP_499207.1 or YP_500500.1 or YP_501181.1.
- ATP [cytosol] + H2O [cytosol] + Phosphatidylglycerol (didodecanoyl, n-C12:0) [cytosol] → ADP [cytosol] + H+ [cytosol] + Phosphate [cytosol] + Phosphatidylglycerol (didodecanoyl, n-C12:0) [periplasm]. Phosphatidylglycerol transport via ABC system (n-C12:0, periplasm), encoded by YP_499207.1 or YP_500500.1.
- ATP [cytosol] + H2O [cytosol] + Phosphatidylglycerol (ditetradecanoyl, n-C14:0) [cytosol] → ADP [cytosol] + H+ [cytosol] + Phosphate [cytosol] + Phosphatidylglycerol (ditetradecanoyl, n-C14:0) [periplasm]. Phosphatidylglycerol transport via ABC system (n-C14:0, periplasm), encoded by YP_499207.1 or YP_500500.1.
- ATP [cytosol] + H2O [cytosol] + Phosphatidylglycerol (ditetradec-7-enoyl, n-C14:1) [cytosol] → ADP [cytosol] + H+ [cytosol] + Phosphate [cytosol] + Phosphatidylglycerol (ditetradec-7-enoyl, n-C14:1) [periplasm]. Phosphatidylglycerol transport via ABC system (n-C14:1, periplasm), encoded by YP_499207.1 or YP_500500.1.
- ATP [cytosol] + H2O [cytosol] + Phosphatidylglycerol (dihexadecanoyl, n-C16:0) [cytosol] → ADP [cytosol] + H+ [cytosol] + Phosphate [cytosol] + Phosphatidylglycerol (dihexadecanoyl, n-C16:0) [periplasm]. Phosphatidylglycerol transport via ABC system (n-C16:0, periplasm), encoded by YP_499207.1 or YP_500500.1.
- ATP [cytosol] + H2O [cytosol] + Phosphatidylglycerol (dihexadec-9-enoyl, n-C16:1) [cytosol] → ADP [cytosol] + H+ [cytosol] + Phosphate [cytosol] + Phosphatidylglycerol (dihexadec-9-enoyl, n-C16:1) [periplasm]. Phosphatidylglycerol transport via ABC system (n-C16:1, periplasm), encoded by YP_499207.1 or YP_500500.1.
- ATP [cytosol] + H2O [cytosol] + Phosphatidylglycerol (dioctadecanoyl, n-C18:0) [cytosol] → ADP [cytosol] + H+ [cytosol] + Phosphate [cytosol] + Phosphatidylglycerol (dioctadecanoyl, n-C18:0) [periplasm]. Phosphatidylglycerol transport via ABC system (n-C18:0, periplasm), encoded by YP_499207.1 or YP_500500.1.
- ATP [cytosol] + H2O [cytosol] + Phosphatidylglycerol (dioctadec-11-enoyl, n-C18:1) [cytosol] → ADP [cytosol] + H+ [cytosol] + Phosphate [cytosol] + Phosphatidylglycerol (dioctadec-11-enoyl, n-C18:1) [periplasm]. Phosphatidylglycerol transport via ABC system (n-C18:1, periplasm), encoded by YP_499207.1 or YP_500500.1.
- ATP [cytosol] + H2O [cytosol] + Putrescine [periplasm] → ADP [cytosol] + H+ [cytosol] + Phosphate [cytosol] + Putrescine [cytosol]. Putrescine transport via ABC system (periplasm) (EC 3.6.3.31), encoded by YP_499226.1.
- ATP [cytosol] + H2O [cytosol] + L-Arabinose [periplasm] → ADP [cytosol] + L-Arabinose [cytosol] + H+ [cytosol] + Phosphate [cytosol]. L-arabinose transport via ABC system (periplasm) (EC 3.6.3.17), no gene assigned.
- L-Arabinose [cytosol] + H+ [periplasm] → H+ [cytosol] + L-Arabinose [periplasm]. L-arabinose transport via proton antiport (periplasm), encoded by YP_501211.1.
- ATP [cytosol] + L-Cysteine [cytosol] + H2O [cytosol] → ADP [cytosol] + H+ [cytosol] + Phosphate [cytosol] + L-Cysteine [periplasm]. L-cysteine export via ABC system (cytoplasm to periplasm) (EC 3.6.3.21), encoded by YP_499251.1 and YP_499252.1.
- ATP [cytosol] + H2O [cytosol] + L-Cysteine [periplasm] → ADP [cytosol] + L-Cysteine [cytosol] + H+ [cytosol] + Phosphate [cytosol]. L-cysteine uptake via ABC system (periplasm) (EC 3.6.3.21), no gene assigned.
- GTP [cytosol] + H2O [cytosol] + Fe2+ [periplasm] → Fe2+ [cytosol] + GDP [cytosol] + H+ [cytosol] + Phosphate [cytosol]. Iron (II) transport via ABC system (GTP) (periplasm), encoded by YP_499751.1.
- Fe2+ [cytosol] + H+ [periplasm] + Potassium [periplasm] → H+ [cytosol] + Potassium [cytosol] + Fe2+ [periplasm]. Iron(II) transport out via antiport (periplasm), no gene assigned.
- ATP [cytosol] + Reduced glutathione [cytosol] + H2O [cytosol] → ADP [cytosol] + H+ [cytosol] + Phosphate [cytosol] + Reduced glutathione [periplasm]. Glutathione export via ABC system (cytoplasm to periplasm), encoded by YP_499251.1 and YP_499252.1.
- ATP [cytosol] + H2O [cytosol] + Reduced glutathione [periplasm] → ADP [cytosol] + Reduced glutathione [cytosol] + H+ [cytosol] + Phosphate [cytosol]. Reduced glutathione via ABC system (periplasm), no gene assigned.
- Lactose [cytosol] + H+ [periplasm] → H+ [cytosol] + Lactose [periplasm]. Lactose transport via proton aniport (periplasm), encoded by YP_499240.1 or YP_501211.1.
- H+ [periplasm] + Lactose [periplasm] ⇌ H+ [cytosol] + Lactose [cytosol]. Lactose transport via proton symport (periplasm), no gene assigned.